# Metabolic pathways - Trueperella pyogenes TP8 (part 4 of 4)
KEGG pathway tpyo01100
Organism: Trueperella pyogenes TP8 (Prokaryotes > Bacteria > Actinomycetota > Trueperella)
Projected from a reference pathway through KEGG orthologs, so not all of it need apply to this organism.

Further reactions:
  myo-Inositol <=> 2,4,6/3,5-Pentahydroxycyclohexanone. myo-Inositol + NAD+ <=> 2,4,6/3,5-Pentahydroxycyclohexanone + NADH + H+ (R01183, EC 1.1.1.18). Catalysed by myo-inositol 2-dehydrogenase / D-chiro-inositol 1-dehydrogenase: X956_00780, X956_00790.
  2,4,6/3,5-Pentahydroxycyclohexanone <=> 3D-3,5/4-Trihydroxycyclohexane-1,2-dione. 2,4,6/3,5-Pentahydroxycyclohexanone <=> 3D-3,5/4-Trihydroxycyclohexane-1,2-dione + H2O (R02782, EC 4.2.1.44). Catalysed by inosose dehydratase: X956_00785.
  3D-3,5/4-Trihydroxycyclohexane-1,2-dione <=> 5-Deoxy-D-glucuronate. 3D-3,5/4-Trihydroxycyclohexane-1,2-dione + H2O <=> 5-Deoxy-D-glucuronate (R08603, EC 3.7.1.22). Catalysed by 3D-(3,5/4)-trihydroxycyclohexane-1,2-dione acylhydrolase (decyclizing): X956_00750.
  5-Deoxy-D-glucuronate <=> 2-Deoxy-5-keto-D-gluconic acid (R08503, EC 5.3.1.30). Catalysed by 5-deoxy-glucuronate isomerase: X956_00755.
  1-Phosphatidyl-D-myo-inositol <=> Phosphatidyl-myo-inositol monomannoside. GDP-D-mannose + 1-Phosphatidyl-D-myo-inositol <=> GDP + Phosphatidyl-myo-inositol monomannoside (R12038, EC 2.4.1.345). Catalysed by phosphatidyl-myo-inositol alpha-mannosyltransferase: X956_05995.
  Phosphatidyl-myo-inositol monomannoside <=> Triacylated phosphatidyl-myo-inositol monomannoside. Acyl-CoA + Phosphatidyl-myo-inositol monomannoside <=> CoA + Triacylated phosphatidyl-myo-inositol monomannoside (R12039, EC 2.3.1.265). Catalysed by phosphatidylinositol dimannoside acyltransferase: X956_06000.
  Phosphatidyl-myo-inositol dimannoside <=> Triacylated phosphatidyl-myo-inositol dimannoside. Acyl-CoA + Phosphatidyl-myo-inositol dimannoside <=> CoA + Triacylated phosphatidyl-myo-inositol dimannoside (R12042, EC 2.3.1.265). Catalysed by phosphatidylinositol dimannoside acyltransferase: X956_06000.
  Menaquinone <=> Menaquinol. Menaquinone + H+ + NADH <=> Menaquinol + NAD+ (R02964, EC 1.6.5.2). Catalysed by NAD(P)H dehydrogenase (quinone): X956_04830.
  2-Polyprenyl-6-methoxy-1,4-benzoquinone <=> 2-Polyprenyl-3-methyl-6-methoxy-1,4-benzoquinone. 2-Polyprenyl-6-methoxy-1,4-benzoquinone + S-Adenosyl-L-methionine <=> 2-Polyprenyl-3-methyl-6-methoxy-1,4-benzoquinone + S-Adenosyl-L-homocysteine (R08774). Catalysed by demethylmenaquinone methyltransferase / 2-methoxy-6-polyprenyl-1,4-benzoquinol methylase: X956_08335.
  Links Ubiquinol and Ubiquinone. 2 Ubiquinol + Oxygen + 4 H+ <=> 2 Ubiquinone + 2 H2O + 4 H+ (R11325, EC 7.1.1.7). Catalysed by cytochrome bd ubiquinol oxidase subunit I: X956_04490; cytochrome bd ubiquinol oxidase subunit II: X956_04485.
  meso-2,6-Diaminoheptanedioate <=> UDP-N-acetylmuramoyl-L-alanyl-gamma-D-glutamyl-meso-2,6-diaminopimelate. ATP + UDP-N-acetylmuramoyl-L-alanyl-D-glutamate + meso-2,6-Diaminoheptanedioate <=> ADP + Orthophosphate + UDP-N-acetylmuramoyl-L-alanyl-gamma-D-glutamyl-meso-2,6-diaminopimelate (R02788, EC 6.3.2.13). Catalysed by UDP-N-acetylmuramoyl-L-alanyl-D-glutamate--2,6-diaminopimelate ligase: X956_06685.
  UDP-N-acetylmuramoyl-L-alanyl-gamma-D-glutamyl-meso-2,6-diaminopimelate <=> UDP-N-acetylmuramoyl-L-alanyl-D-glutamyl-6-carboxy-L-lysyl-D-alanyl-D-alanine. ATP + UDP-N-acetylmuramoyl-L-alanyl-gamma-D-glutamyl-meso-2,6-diaminopimelate + D-Alanyl-D-alanine <=> ADP + Orthophosphate + UDP-N-acetylmuramoyl-L-alanyl-D-glutamyl-6-carboxy-L-lysyl-D-alanyl-D-alanine (R04617, EC 6.3.2.10). Catalysed by UDP-N-acetylmuramoyl-tripeptide--D-alanyl-D-alanine ligase: X956_06680.
  UDP-N-acetylmuramoyl-L-alanyl-D-glutamyl-6-carboxy-L-lysyl-D-alanyl-D-alanine <=> Undecaprenyl-diphospho-N-acetylmuramoyl-L-alanyl-D-glutamyl-meso-2,6-diaminopimeloyl-D-alanyl-D-alanine. UDP-N-acetylmuramoyl-L-alanyl-D-glutamyl-6-carboxy-L-lysyl-D-alanyl-D-alanine + di-trans,poly-cis-Undecaprenyl phosphate <=> UMP + Undecaprenyl-diphospho-N-acetylmuramoyl-L-alanyl-D-glutamyl-meso-2,6-diaminopimeloyl-D-alanyl-D-alanine (R05630, EC 2.7.8.13). Catalysed by phospho-N-acetylmuramoyl-pentapeptide-transferase: X956_06675.
  Undecaprenyl-diphospho-N-acetylmuramoyl-L-alanyl-D-glutamyl-meso-2,6-diaminopimeloyl-D-alanyl-D-alanine <=> Undecaprenyl-diphospho-N-acetylmuramoyl-(N-acetylglucosamine)-L-alanyl-D-glutamyl-meso-2,6-diaminopimeloyl-D-alanyl-D-alanine. Undecaprenyl-diphospho-N-acetylmuramoyl-L-alanyl-D-glutamyl-meso-2,6-diaminopimeloyl-D-alanyl-D-alanine + UDP-N-acetyl-alpha-D-glucosamine <=> Undecaprenyl-diphospho-N-acetylmuramoyl-(N-acetylglucosamine)-L-alanyl-D-glutamyl-meso-2,6-diaminopimeloyl-D-alanyl-D-alanine + UDP (R05032, EC 2.4.1.227). Catalysed by UDP-N-acetylglucosamine--N-acetylmuramyl-(pentapeptide) pyrophosphoryl-undecaprenol N-acetylglucosamine transferase: X956_06660.
  Sucrose <=> D-Glucose + D-Fructose. Sucrose + H2O <=> D-Fructose + D-Glucose (R00801, EC 3.2.1.10, 3.2.1.20). Catalysed by oligo-1,6-glucosidase: X956_02380; alpha-glucosidase: X956_02140, X956_07860, X956_08705.
  L-Xylulose <=> L-Xylulose 1-phosphate. ATP + L-Xylulose <=> ADP + L-Xylulose 1-phosphate (R01902, EC 2.7.1.5). Catalysed by rhamnulokinase: X956_04575.
  Nicotinate D-ribonucleotide <=> Nicotinate. Nicotinate D-ribonucleotide + Diphosphate + ADP + Orthophosphate <=> Nicotinate + 5-Phospho-alpha-D-ribose 1-diphosphate + ATP + H2O + H+ (R01724, EC 6.3.4.21). Catalysed by nicotinate phosphoribosyltransferase: X956_04230.
  Nicotinate <=> Nicotinamide. Nicotinamide + H2O <=> Nicotinate + Ammonia (R01268, EC 3.5.1.19). Catalysed by nicotinamidase/pyrazinamidase: X956_01805.
  Nicotinate D-ribonucleotide <=> Deamino-NAD+. Deamino-NAD+ + H2O <=> AMP + Nicotinate D-ribonucleotide (R03004, EC 3.6.1.22). Catalysed by NAD+ diphosphatase: X956_07775.
  Nicotinate D-ribonucleotide <=> Nicotinate D-ribonucleoside. Nicotinate D-ribonucleotide + H2O <=> Nicotinate D-ribonucleoside + Orthophosphate (R03346, EC 3.1.3.5). Catalysed by 5'-nucleotidase: X956_00155, X956_09200; 5'-nucleotidase: X956_04165; 5'-nucleotidase / UDP-sugar diphosphatase: X956_08805.
  Nicotinate D-ribonucleoside <=> Nicotinate. Nicotinate D-ribonucleoside + Orthophosphate <=> Nicotinate + alpha-D-Ribose 1-phosphate + H+ (R02295, EC 2.4.2.1). Catalysed by purine-nucleoside phosphorylase: X956_03765; purine-nucleoside phosphorylase: X956_04795.
  NAD+ <=> NADP+. ATP + NAD+ <=> ADP + NADP+ (R00104, EC 2.7.1.23). Catalysed by NAD+ kinase: X956_05175.
  NAD+ <=> NADP+. NADPH + NAD+ + H+ <=> NADP+ + NADH + H+ (R13176, EC 7.1.1.1). Catalysed by proton-translocating NAD(P)+ transhydrogenase subunit alpha: X956_04860; proton-translocating NAD(P)+ transhydrogenase subunit beta: pntB (X956_04865).
  dGDP <=> dGTP. dGTP + Pyruvate <=> dGDP + Phosphoenolpyruvate (R01858, EC 2.7.1.40). Catalysed by pyruvate kinase: X956_05635.
  dGDP <=> dGMP. ATP + dGMP <=> ADP + dGDP (R02090, EC 2.7.4.8). Catalysed by guanylate kinase: X956_05780.
  L-Alanine <=> D-Alanine (R00401, EC 5.1.1.1). Catalysed by alanine racemase: X956_03220.
  L-Citrulline <=> L-Arginine. L-Arginine + H2O <=> L-Citrulline + Ammonia (R00552, EC 3.5.3.6). Catalysed by arginine deiminase: X956_02170.
  4-Guanidinobutanoate <=> 4-Aminobutanoate. L-Arginine + 4-Aminobutanoate <=> L-Ornithine + 4-Guanidinobutanoate (R01989, EC 2.1.4.1). Catalysed by glycine amidinotransferase: X956_02185.
  Indole <=> L-Tryptophan. L-Serine + Indole <=> L-Tryptophan + H2O (R00674, EC 4.2.1.20). Catalysed by tryptophan synthase beta chain: X956_04600.
  Pyridoxamine phosphate <=> Pyridoxamine. ATP + Pyridoxamine <=> ADP + Pyridoxamine phosphate (R02493, EC 2.7.1.35). Catalysed by pyridoxine kinase: X956_00245.
  O-Phospho-L-serine <=> L-Cysteine. O-Phospho-L-serine + Hydrogen sulfide <=> L-Cysteine + Orthophosphate (R07274, EC 2.5.1.47). Catalysed by cysteine synthase: X956_07320.
  Thymine <=> Thymidine. Thymidine + Orthophosphate <=> Thymine + 2-Deoxy-D-ribose 1-phosphate (R01570, EC 2.4.2.4). Catalysed by thymidine phosphorylase: X956_03735.
  Thymidine <=> dTMP. ATP + Thymidine <=> ADP + dTMP (R01567, EC 2.7.1.21). Catalysed by thymidine kinase: X956_04785.
  dTTP <=> dTMP. dTTP + H2O <=> dTMP + Diphosphate (R11323, EC 3.6.1.-). Catalysed by nucleoside triphosphate pyrophosphatase: X956_02505.
  Thymidine <=> dTMP. dTMP + H2O <=> Thymidine + Orthophosphate (R01569, EC 3.1.3.5). Catalysed by 5'-nucleotidase: X956_00155, X956_09200; 5'-nucleotidase: X956_04165; 5'-nucleotidase / UDP-sugar diphosphatase: X956_08805.
  ADP-glucose <=> alpha-Maltose 1-phosphate. ADP-glucose + D-Glucose 1-phosphate <=> ADP + alpha-Maltose 1-phosphate (R11530, EC 2.4.1.342). Catalysed by alpha-maltose-1-phosphate synthase: X956_05280.
  alpha-Maltose 1-phosphate <=> Amylose. alpha-Maltose 1-phosphate + Amylose(n) <=> Orthophosphate + Amylose(n+2) (R09994, EC 2.4.99.16). Catalysed by starch synthase (maltosyl-transferring): X956_07815.
  Starch <=> Dextrin. Starch <=> Dextrin + Maltose (R02112, EC 3.2.1.1, 3.2.1.133). Catalysed by cyclomaltodextrinase / maltogenic alpha-amylase / neopullulanase: X956_02160, X956_09875; maltose alpha-D-glucosyltransferase / alpha-amylase: X956_07820.
  Cyclomaltodextrin <=> Maltodextrin. Cyclomaltodextrin + H2O <=> Maltodextrin (R03122, EC 3.2.1.54). Catalysed by cyclomaltodextrinase / maltogenic alpha-amylase / neopullulanase: X956_02160, X956_09875.
  Maltodextrin <=> Maltose. Maltodextrin + H2O <=> Maltose (R11262, EC 3.2.1.1, 3.2.1.133). Catalysed by cyclomaltodextrinase / maltogenic alpha-amylase / neopullulanase: X956_02160, X956_09875; maltose alpha-D-glucosyltransferase / alpha-amylase: X956_07820.
  Maltose <=> D-Glucose. Maltose + H2O <=> 2 D-Glucose (R00028, EC 3.2.1.20). Catalysed by alpha-glucosidase: X956_02140, X956_07860, X956_08705.
  Maltose <=> alpha,alpha-Trehalose (R01557, EC 5.4.99.16). Catalysed by maltose alpha-D-glucosyltransferase / alpha-amylase: X956_07820.
  Maltose <=> D-Glucose. Amylose + n D-Glucose <=> n Maltose (R05196, EC 2.4.1.25). Catalysed by 4-alpha-glucanotransferase: X956_07370.
  Maltose <=> alpha-Maltose 1-phosphate. ATP + Maltose <=> ADP + alpha-Maltose 1-phosphate (R09945, EC 2.7.1.175). Catalysed by maltokinase: X956_07825.
  Tetrahydrobiopterin <=> 7,8-Dihydrobiopterin. Tetrahydrobiopterin + NADP+ <=> 7,8-Dihydrobiopterin + NADPH + H+ (R11765, EC 1.5.1.3). Catalysed by dihydrofolate reductase: X956_07695.
  Galactosylceramide <=> GM4. Galactosylceramide + N-Acetylneuraminate <=> GM4 + H2O (R04018, EC 3.2.1.18). Catalysed by sialidase-1: X956_00875, X956_03635.
  Reduced FMN <=> FMN. Reduced FMN + NADP+ <=> FMN + NADPH + H+ (R05706, EC 1.5.1.38). Catalysed by FMN reductase: X956_07690.
  L-Ribulose 5-phosphate <=> L-Ribulose. ATP + L-Ribulose <=> ADP + L-Ribulose 5-phosphate (R02439, EC 2.7.1.16). Catalysed by L-ribulokinase: X956_09120.
  Propanoate <=> Propanoyl phosphate. ATP + Propanoate <=> ADP + Propanoyl phosphate (R01353, EC 2.7.2.1). Catalysed by acetate kinase: X956_03390.
  D-Tagatose 6-phosphate <=> D-Tagatose 1,6-bisphosphate. D-Tagatose 6-phosphate + ATP <=> D-Tagatose 1,6-bisphosphate + ADP (R03236, EC 2.7.1.11). Catalysed by 6-phosphofructokinase 1: X956_03540; ATP-dependent phosphofructokinase / diphosphate-dependent phosphofructokinase: X956_05465.
  D-Tagatose 6-phosphate <=> D-Tagatose 1,6-bisphosphate. CTP + D-Tagatose 6-phosphate <=> CDP + D-Tagatose 1,6-bisphosphate (R03237, EC 2.7.1.11). Catalysed by 6-phosphofructokinase 1: X956_03540.
  D-Tagatose 6-phosphate <=> D-Tagatose 1,6-bisphosphate. UTP + D-Tagatose 6-phosphate <=> UDP + D-Tagatose 1,6-bisphosphate (R03238, EC 2.7.1.11). Catalysed by 6-phosphofructokinase 1: X956_03540.
  D-Tagatose 6-phosphate <=> D-Tagatose 1,6-bisphosphate. ITP + D-Tagatose 6-phosphate <=> IDP + D-Tagatose 1,6-bisphosphate (R03239, EC 2.7.1.11). Catalysed by 6-phosphofructokinase 1: X956_03540.
  myo-Inositol 4-phosphate <=> myo-Inositol. myo-Inositol 4-phosphate + H2O <=> myo-Inositol + Orthophosphate (R01186, EC 3.1.3.25). Catalysed by myo-inositol-1(or 4)-monophosphatase: X956_00810, X956_02690.
  Glycerone <=> Glycerone phosphate. Phosphoenolpyruvate + Glycerone <=> Pyruvate + Glycerone phosphate (R01012, EC 2.7.1.121). Catalysed by phosphoenolpyruvate---glycerone phosphotransferase subunit DhaK: X956_01120, X956_01150, X956_08545; phosphoenolpyruvate---glycerone phosphotransferase subunit DhaL: X956_01155, X956_08550.
  L-Glutamate 5-semialdehyde <=> L-Glutamate. L-Glutamate 5-semialdehyde + NAD+ + H2O <=> L-Glutamate + NADH + H+ (R00245, EC 1.2.1.88). Catalysed by RHH-type transcriptional regulator, proline utilization regulon repressor / proline dehydrogenase / delta 1-pyrroline-5-carboxylate dehydrogenase: X956_02005.
  Galactitol <=> Galactitol 1-phosphate. Galactitol + Protein N(pi)-phospho-L-histidine <=> Galactitol 1-phosphate + Protein histidine (R05570, EC 2.7.1.200). Catalysed by galactitol PTS system EIIA component: X956_01145; galactitol PTS system EIIB component: X956_01140; galactitol PTS system EIIC component: X956_01135.
  Lactose <=> alpha-D-Glucose + D-Galactose. Lactose + H2O <=> alpha-D-Glucose + D-Galactose (R01678, EC 3.2.1.23). Catalysed by beta-galactosidase: X956_08565, X956_08860; evolved beta-galactosidase subunit alpha: X956_08905; evolved beta-galactosidase subunit beta: ebgC (X956_08900).
  Raffinose <=> Sucrose. Raffinose + H2O <=> D-Galactose + Sucrose (R01103, EC 3.2.1.22). Catalysed by alpha-galactosidase: X956_00995, X956_10185.
  Melibiose <=> D-Glucose. Melibiose + H2O <=> D-Galactose + D-Glucose (R01101, EC 3.2.1.22). Catalysed by alpha-galactosidase: X956_00995, X956_10185.
  D-Gal alpha 1->6D-Gal alpha 1->6D-Glucose <=> D-Galactose. D-Gal alpha 1->6D-Gal alpha 1->6D-Glucose + H2O <=> D-Galactose + Melibiose (R05549, EC 3.2.1.22). Catalysed by alpha-galactosidase: X956_00995, X956_10185.
  Raffinose <=> Stachyose. Stachyose + H2O <=> Raffinose + D-Galactose (R03634, EC 3.2.1.22). Catalysed by alpha-galactosidase: X956_00995, X956_10185.
  sn-Glycerol 3-phosphate <=> Glycerol. sn-Glycerol 3-phosphate + H2O <=> Glycerol + Orthophosphate (R00841, EC 3.1.3.21). Catalysed by glycerol-1-phosphatase: X956_05160.
  sn-Glycerol 3-phosphate <=> Glycerone phosphate. sn-Glycerol 3-phosphate + NAD+ <=> Glycerone phosphate + NADH + H+ (R00842, EC 1.1.1.94). Catalysed by glycerol-3-phosphate dehydrogenase (NAD(P)+): X956_05070.
  sn-Glycerol 3-phosphate <=> Glycerone phosphate. sn-Glycerol 3-phosphate + NADP+ <=> Glycerone phosphate + NADPH + H+ (R00844, EC 1.1.1.94). Catalysed by glycerol-3-phosphate dehydrogenase (NAD(P)+): X956_05070.
  sn-Glycerol 3-phosphate <=> Glycerol. ATP + Glycerol <=> ADP + sn-Glycerol 3-phosphate (R00847, EC 2.7.1.30). Catalysed by glycerol kinase: glpK (X956_08500).
  sn-Glycerol 3-phosphate <=> Glycerone phosphate. sn-Glycerol 3-phosphate + FAD <=> Glycerone phosphate + FADH2 (R00848, EC 1.1.5.3). Catalysed by glycerol-3-phosphate dehydrogenase: X956_08470; glycerol-3-phosphate dehydrogenase subunit B: X956_08475; glycerol-3-phosphate dehydrogenase subunit C: X956_08480.
  1,2-Diacyl-sn-glycerol <=> Phosphatidate. ATP + 1,2-Diacyl-sn-glycerol <=> ADP + Phosphatidate (R02240, EC 2.7.1.107). Catalysed by diacylglycerol kinase (ATP): X956_05700, X956_10020.
  N-Acetyl-D-glucosamine 6-phosphate <=> D-Glucosamine 6-phosphate. N-Acetyl-D-glucosamine 6-phosphate + H2O <=> D-Glucosamine 6-phosphate + Acetate (R02059, EC 3.5.1.25). Catalysed by N-acetylglucosamine-6-phosphate deacetylase: X956_08095.
  N-Acetyl-D-glucosamine 6-phosphate <=> N-Acetyl-D-mannosamine 6-phosphate (R02087, EC 5.1.3.9). Catalysed by N-acylglucosamine-6-phosphate 2-epimerase: X956_08105, X956_08175.
  Lactosylceramide <=> Globotriaosylceramide. H2O + Globotriaosylceramide <=> D-Galactose + Lactosylceramide (R05961, EC 3.2.1.22). Catalysed by alpha-galactosidase: X956_00995, X956_10185.
  Globotriaosylceramide <=> Globoside. H2O + Globoside <=> N-Acetyl-D-galactosamine + Globotriaosylceramide (R05963, EC 3.2.1.52). Catalysed by hexosaminidase: X956_07735, X956_08865.
  GM3 <=> GM2. GM2 + H2O <=> GM3 + N-Acetyl-D-galactosamine (R06004, EC 3.2.1.52). Catalysed by hexosaminidase: X956_07735, X956_08865.
  CDP-diacylglycerol <=> Phosphatidylglycerophosphate. CDP-diacylglycerol + sn-Glycerol 3-phosphate <=> CMP + Phosphatidylglycerophosphate (R01801, EC 2.7.8.5). Catalysed by CDP-diacylglycerol---glycerol-3-phosphate 3-phosphatidyltransferase: X956_06810.
  Cardiolipin <=> Phosphatidylglycerol. 2 Phosphatidylglycerol <=> Cardiolipin + Glycerol (R07390, EC 2.7.8.-). Catalysed by cardiolipin synthase A/B: X956_07590.
  D-Glucose 6-phosphate <=> D-Glucose. ATP + D-Glucose <=> ADP + D-Glucose 6-phosphate (R00299, EC 2.7.1.2). Catalysed by glucokinase: X956_00645, X956_08170, X956_09600.
  D-Glucose 6-phosphate <=> D-Fructose 6-phosphate (R00771, EC 5.3.1.9). Catalysed by glucose-6-phosphate isomerase: X956_03545.
  Lactosylceramide <=> Glucosylceramide. Lactosylceramide + H2O <=> Glucosylceramide + D-Galactose (R03355, EC 3.2.1.23). Catalysed by beta-galactosidase: X956_08565, X956_08860.
  Lactosylceramide sulfate <=> Gangliotriaosylceramide-II3 sulfate. Gangliotriaosylceramide-II3 sulfate + H2O <=> Lactosylceramide sulfate + N-Acetyl-D-galactosamine (R12963, EC 3.2.1.52). Catalysed by hexosaminidase: X956_07735, X956_08865.
  Cys-Gly <=> Glycine + L-Cysteine. Cys-Gly + H2O <=> L-Cysteine + Glycine (R00899, EC 3.4.11.2). Catalysed by aminopeptidase N: X956_05450, X956_07355.
  R-S-Cysteinylglycine <=> S-Substituted L-cysteine. R-S-Cysteinylglycine + H2O <=> S-Substituted L-cysteine + Glycine (R04951, EC 3.4.11.2). Catalysed by aminopeptidase N: X956_05450, X956_07355.
  L-Fucose <=> L-Fuculose (R03163, EC 5.3.1.25, 5.3.1.3). Catalysed by L-fucose/D-arabinose isomerase: fucI (X956_04570).
  L-Fuculose 1-phosphate <=> Glycerone phosphate. L-Fuculose 1-phosphate <=> Glycerone phosphate + (S)-Lactaldehyde (R02262, EC 4.1.2.17). Catalysed by L-fuculose-phosphate aldolase: X956_01130, X956_04580.
  4-Hydroxy-2-oxoglutarate <=> Glyoxylate. 4-Hydroxy-2-oxoglutarate <=> Pyruvate + Glyoxylate (R00470, EC 4.1.3.42). Catalysed by 2-dehydro-3-deoxyphosphogluconate aldolase / (4S)-4-hydroxy-2-oxoglutarate aldolase: X956_10250.
  L-Asparagine <=> L-Aspartate. ATP + L-Aspartate + L-Glutamine + H2O <=> AMP + Diphosphate + L-Asparagine + L-Glutamate (R00578, EC 6.3.5.4). Catalysed by asparagine synthase (glutamine-hydrolysing): X956_02600.
  ITP <=> IMP. ITP + H2O <=> IMP + Diphosphate (R00720, EC 3.6.1.66). Catalysed by XTP/dITP diphosphohydrolase: X956_04260.
  ITP <=> IDP. ATP + IDP <=> ADP + ITP (R00722, EC 2.7.4.6). Catalysed by nucleoside-diphosphate kinase: X956_07175.
  D-Sorbitol <=> D-Fructose. D-Sorbitol + NAD+ <=> D-Fructose + NADH + H+ (R00875, EC 1.1.1.14). Catalysed by L-iditol 2-dehydrogenase: X956_09100.
  Dolichyl phosphate D-mannose <=> GDP-mannose + Dolichyl phosphate. GDP-mannose + Dolichyl phosphate <=> GDP + Dolichyl phosphate D-mannose (R01009, EC 2.4.1.83). Catalysed by dolichol-phosphate mannosyltransferase: X956_05685.
  D-Ribose <=> D-Ribose 5-phosphate. ATP + D-Ribose <=> ADP + D-Ribose 5-phosphate (R01051, EC 2.7.1.15). Catalysed by ribokinase: X956_08850, X956_09165.
  O-Acetyl-L-homoserine <=> L-Homocysteine. O-Acetyl-L-homoserine + Hydrogen sulfide <=> L-Homocysteine + Acetate (R01287, EC 2.5.1.49). Catalysed by O-acetylhomoserine (thiol)-lyase: X956_01780.
  D-Xylose <=> D-Xylulose (R01432, EC 5.3.1.5). Catalysed by xylose isomerase: X956_08995.
  Deoxycytidine <=> dCMP. dCMP + H2O <=> Deoxycytidine + Orthophosphate (R01664, EC 3.1.3.5). Catalysed by 5'-nucleotidase: X956_00155, X956_09200; 5'-nucleotidase: X956_04165; 5'-nucleotidase / UDP-sugar diphosphatase: X956_08805.
  (R)-S-Lactoylglutathione <=> (R)-Lactate. (R)-S-Lactoylglutathione + H2O <=> Glutathione + (R)-Lactate (R01736, EC 3.1.2.6). Catalysed by hydroxyacylglutathione hydrolase: X956_03605, X956_05925.
  O-Acetyl-L-homoserine <=> L-Homoserine. Acetyl-CoA + L-Homoserine <=> CoA + O-Acetyl-L-homoserine (R01776, EC 2.3.1.31). Catalysed by homoserine O-acetyltransferase/O-succinyltransferase: X956_08655.
  O-Acetyl-L-homoserine <=> L-Homocysteine. O-Acetyl-L-homoserine + Thiosulfate + Thioredoxin + H+ <=> L-Homocysteine + Sulfite + Thioredoxin disulfide + Acetate (R02026). Catalysed by O-acetylhomoserine (thiol)-lyase: X956_01780.
  Nicotinamide-beta-riboside <=> Nicotinamide. Nicotinamide-beta-riboside + Orthophosphate <=> Nicotinamide + alpha-D-Ribose 1-phosphate (R02294, EC 2.4.2.1). Catalysed by purine-nucleoside phosphorylase: X956_03765; purine-nucleoside phosphorylase: X956_04795.
  Nicotinamide-beta-riboside <=> Nicotinamide D-ribonucleotide. Nicotinamide D-ribonucleotide + H2O <=> Nicotinamide-beta-riboside + Orthophosphate (R02323, EC 3.1.3.5). Catalysed by 5'-nucleotidase: X956_00155, X956_09200; 5'-nucleotidase: X956_04165; 5'-nucleotidase / UDP-sugar diphosphatase: X956_08805.
  Nicotinamide D-ribonucleotide <=> NAD+. NAD+ + H2O <=> AMP + Nicotinamide D-ribonucleotide (R00103, EC 3.6.1.22). Catalysed by NAD+ diphosphatase: X956_07775.
  Nicotinamide D-ribonucleotide <=> NAD+. ATP + Nicotinamide D-ribonucleotide <=> Diphosphate + NAD+ (R00137, EC 2.7.7.18). Catalysed by nicotinate-nucleotide adenylyltransferase: X956_04530.
  Nicotinamide D-ribonucleotide <=> Nicotinate D-ribonucleotide. Nicotinamide D-ribonucleotide + H2O <=> Nicotinate D-ribonucleotide + Ammonia (R02322, EC 3.5.1.42). Catalysed by nicotinamide-nucleotide amidase: X956_06805.
  L-Rhamnulose <=> L-Rhamnulose 1-phosphate. ATP + L-Rhamnulose <=> ADP + L-Rhamnulose 1-phosphate (R03014, EC 2.7.1.5). Catalysed by rhamnulokinase: X956_04575.
  Deoxycytidine <=> Deoxyuridine. Deoxycytidine + H2O <=> Deoxyuridine + Ammonia (R02485, EC 3.5.4.5). Catalysed by cytidine deaminase: X956_03730.
  Deoxyuridine <=> dUMP. ATP + Deoxyuridine <=> ADP + dUMP (R02099, EC 2.7.1.21). Catalysed by thymidine kinase: X956_04785.
  Deoxyuridine <=> dUMP. dUMP + H2O <=> Deoxyuridine + Orthophosphate (R02102, EC 3.1.3.5). Catalysed by 5'-nucleotidase: X956_00155, X956_09200; 5'-nucleotidase: X956_04165; 5'-nucleotidase / UDP-sugar diphosphatase: X956_08805.
  Deoxyuridine <=> Uracil. Deoxyuridine + Orthophosphate <=> Uracil + 2-Deoxy-D-ribose 1-phosphate (R02484, EC 2.4.2.4, 2.4.2.1). Catalysed by thymidine phosphorylase: X956_03735; purine-nucleoside phosphorylase: X956_03765; purine-nucleoside phosphorylase: X956_04795.
  beta-D-Fructose 6-phosphate <=> alpha-D-Glucose 6-phosphate. alpha-D-Glucose 6-phosphate <=> beta-D-Fructose 6-phosphate (R02740, EC 5.3.1.9). Catalysed by glucose-6-phosphate isomerase: X956_03545.
  2-Deoxy-D-ribose 5-phosphate <=> D-Glyceraldehyde 3-phosphate. 2-Deoxy-D-ribose 5-phosphate <=> D-Glyceraldehyde 3-phosphate + Acetaldehyde (R01066, EC 4.1.2.4). Catalysed by deoxyribose-phosphate aldolase: X956_03745.
  2-Deoxy-D-ribose 5-phosphate <=> Deoxyribose. 2-Deoxy-D-ribose 5-phosphate + ADP <=> Deoxyribose + ATP (R02750, EC 2.7.1.15, 2.7.1.229). Catalysed by ribokinase: X956_08850, X956_09165.
  UDP-N-acetylmuramoyl-L-alanine <=> UDP-N-acetylmuramoyl-L-alanyl-D-glutamate. ATP + UDP-N-acetylmuramoyl-L-alanine + D-Glutamate <=> ADP + Orthophosphate + UDP-N-acetylmuramoyl-L-alanyl-D-glutamate (R02783, EC 6.3.2.9). Catalysed by UDP-N-acetylmuramoylalanine--D-glutamate ligase: murD (X956_06670).
  UDP-N-acetylmuramoyl-L-alanyl-gamma-D-glutamyl-L-lysine <=> UDPMurNAc(oyl-L-Ala-D-gamma-Glu-L-Lys-D-Ala-D-Ala). ATP + UDP-N-acetylmuramoyl-L-alanyl-gamma-D-glutamyl-L-lysine + D-Alanyl-D-alanine <=> ADP + Orthophosphate + UDPMurNAc(oyl-L-Ala-D-gamma-Glu-L-Lys-D-Ala-D-Ala) (R04573, EC 6.3.2.10). Catalysed by UDP-N-acetylmuramoyl-tripeptide--D-alanyl-D-alanine ligase: X956_06680.
  UDPMurNAc(oyl-L-Ala-D-gamma-Glu-L-Lys-D-Ala-D-Ala) <=> MurAc(oyl-L-Ala-D-gamma-Glu-L-Lys-D-Ala-D-Ala)-diphospho-undecaprenol. UDPMurNAc(oyl-L-Ala-D-gamma-Glu-L-Lys-D-Ala-D-Ala) + di-trans,poly-cis-Undecaprenyl phosphate <=> UMP + MurAc(oyl-L-Ala-D-gamma-Glu-L-Lys-D-Ala-D-Ala)-diphospho-undecaprenol (R05629, EC 2.7.8.13). Catalysed by phospho-N-acetylmuramoyl-pentapeptide-transferase: X956_06675.
  MurAc(oyl-L-Ala-D-gamma-Glu-L-Lys-D-Ala-D-Ala)-diphospho-undecaprenol <=> Undecaprenyl-diphospho-N-acetylmuramoyl-(N-acetylglucosamine)-L-alanyl-gamma-D-glutamyl-L-lysyl-D-alanyl-D-alanine. MurAc(oyl-L-Ala-D-gamma-Glu-L-Lys-D-Ala-D-Ala)-diphospho-undecaprenol + UDP-N-acetyl-alpha-D-glucosamine <=> Undecaprenyl-diphospho-N-acetylmuramoyl-(N-acetylglucosamine)-L-alanyl-gamma-D-glutamyl-L-lysyl-D-alanyl-D-alanine + UDP (R05662, EC 2.4.1.227). Catalysed by UDP-N-acetylglucosamine--N-acetylmuramyl-(pentapeptide) pyrophosphoryl-undecaprenol N-acetylglucosamine transferase: X956_06660.
  Undecaprenyl-diphospho-N-acetylmuramoyl-(N-acetylglucosamine)-L-alanyl-gamma-D-glutamyl-L-lysyl-D-alanyl-D-alanine <=> Undecaprenyl-diphospho-N-acetylmuramoyl-(N-acetylglucosamine)-L-alanyl-gamma-D-glutamyl-L-lysyl-(L-alanyl)-D-alanyl-D-alanine. L-Alanyl-tRNA + Undecaprenyl-diphospho-N-acetylmuramoyl-(N-acetylglucosamine)-L-alanyl-gamma-D-glutamyl-L-lysyl-D-alanyl-D-alanine <=> tRNA(Ala) + Undecaprenyl-diphospho-N-acetylmuramoyl-(N-acetylglucosamine)-L-alanyl-gamma-D-glutamyl-L-lysyl-(L-alanyl)-D-alanyl-D-alanine (R08779, EC 2.3.2.10). Catalysed by serine/alanine adding enzyme: X956_02825.
  XTP <=> Xanthosine 5'-phosphate. XTP + H2O <=> Xanthosine 5'-phosphate + Diphosphate (R02720, EC 3.6.1.66). Catalysed by XTP/dITP diphosphohydrolase: X956_04260.
  Pantetheine <=> Pantetheine 4'-phosphate. ATP + Pantetheine <=> ADP + Pantetheine 4'-phosphate (R02971, EC 2.7.1.33). Catalysed by type I pantothenate kinase: X956_03205.
  3-Mercaptolactate <=> Mercaptopyruvate. 3-Mercaptolactate + NAD+ <=> Mercaptopyruvate + NADH + H+ (R03104, EC 1.1.1.27). Catalysed by L-lactate dehydrogenase: X956_09310.
  UDP-N-acetylmuramoyl-L-alanine <=> UDP-N-acetylmuramate. ATP + UDP-N-acetylmuramate + L-Alanine <=> ADP + Orthophosphate + UDP-N-acetylmuramoyl-L-alanine (R03193, EC 6.3.2.8). Catalysed by UDP-N-acetylmuramate--alanine ligase: X956_06655.
  Carbamate <=> Carbamoyl phosphate. ATP + Carbamate <=> ADP + Carbamoyl phosphate (R01395, EC 2.7.2.2). Catalysed by carbamate kinase: X956_02180.
  D-Allose 6-phosphate <=> D-Allulose 6-phosphate (R09030, EC 5.3.1.6). Catalysed by ribose 5-phosphate isomerase B: X956_07340, X956_09095.
  L-Selenocysteine <=> L-Alanine + Hydrogen selenide. L-Selenocysteine + Reduced acceptor <=> Hydrogen selenide + L-Alanine + Acceptor (R03599, EC 4.4.1.16). Catalysed by cysteine desulfurase / selenocysteine lyase: X956_05235.
  Phylloquinone <=> Phylloquinol. Phylloquinone + NADH + H+ <=> Phylloquinol + NAD+ (R03816, EC 1.6.5.2). Catalysed by NAD(P)H dehydrogenase (quinone): X956_04830.
  Glutaminyl-tRNA <=> L-Glutamyl-tRNA(Gln). Glutaminyl-tRNA + L-Glutamate + Orthophosphate + ADP <=> L-Glutamyl-tRNA(Gln) + L-Glutamine + ATP + H2O (R03905, EC 6.3.5.7). Catalysed by aspartyl-tRNA(Asn)/glutamyl-tRNA(Gln) amidotransferase subunit A: X956_07580; aspartyl-tRNA(Asn)/glutamyl-tRNA(Gln) amidotransferase subunit B: X956_07575; aspartyl-tRNA(Asn)/glutamyl-tRNA(Gln) amidotransferase subunit C: X956_07585.
  Globoside <=> alpha-D-Galactosyl-(1->4)-beta-D-galactosyl-(1->4)-beta-D-glucosyl-(1<->1)-ceramide. alpha-D-Galactosyl-(1->4)-beta-D-galactosyl-(1->4)-beta-D-glucosyl-(1<->1)-ceramide + N-Acetyl-D-galactosamine <=> Globoside + H2O (R04184, EC 3.2.1.52). Catalysed by hexosaminidase: X956_07735, X956_08865.
  alpha-D-Galactosyl-(1->4)-beta-D-galactosyl-(1->4)-beta-D-glucosyl-(1<->1)-ceramide <=> Lactosylceramide. alpha-D-Galactosyl-(1->4)-beta-D-galactosyl-(1->4)-beta-D-glucosyl-(1<->1)-ceramide + H2O <=> D-Galactose + Lactosylceramide (R03618, EC 3.2.1.22). Catalysed by alpha-galactosidase: X956_00995, X956_10185.
  N-Acetyl-D-galactosaminyl-(N-acetylneuraminyl)-D-galactosyl-D-glucosylceramide <=> GM3. N-Acetyl-D-galactosaminyl-(N-acetylneuraminyl)-D-galactosyl-D-glucosylceramide + H2O <=> GM3 + N-Acetyl-D-galactosamine (R04586, EC 3.2.1.52). Catalysed by hexosaminidase: X956_07735, X956_08865.
  GM3 <=> Lactosylceramide. Lactosylceramide + N-Acetylneuraminate <=> GM3 + H2O (R03491, EC 3.2.1.18). Catalysed by sialidase-1: X956_00875, X956_03635.
  Phenylpropanoate <=> cis-3-(Carboxy-ethyl)-3,5-cyclo-hexadiene-1,2-diol. Phenylpropanoate + Oxygen + NADH + H+ <=> cis-3-(Carboxy-ethyl)-3,5-cyclo-hexadiene-1,2-diol + NAD+ (R06782, EC 1.14.12.19). Catalysed by 3-phenylpropionate/trans-cinnamate dioxygenase ferredoxin component: X956_05225.
  L-Selenocystathionine <=> Selenohomocysteine. L-Selenocystathionine + H2O <=> Selenohomocysteine + Ammonia + Pyruvate (R04941, EC 4.4.1.13). Catalysed by cysteine-S-conjugate beta-lyase: X956_04295, X956_08970.
  L-Selenomethionine <=> Selenomethionyl-tRNA(Met). ATP + L-Selenomethionine + tRNA(Met) <=> AMP + Diphosphate + Selenomethionyl-tRNA(Met) (R04773, EC 6.1.1.10). Catalysed by methionyl-tRNA synthetase: X956_01840.
  D-Urobilinogen <=> Bilirubin beta-diglucuronide. Bilirubin beta-diglucuronide + 2 H2O + 3 Reduced acceptor <=> D-Urobilinogen + 2 D-Glucuronate + 3 Acceptor (R04979, EC 3.2.1.31). Catalysed by beta-glucuronidase: X956_07265.
  GA2 <=> Lactosylceramide. GA2 + H2O <=> Lactosylceramide + N-Acetyl-D-galactosamine (R03492, EC 3.2.1.52). Catalysed by hexosaminidase: X956_07735, X956_08865.
  1D-chiro-Inositol <=> 1-Keto-D-chiro-inositol. 1D-chiro-Inositol + NAD+ <=> 1-Keto-D-chiro-inositol + NADH + H+ (R09951, EC 1.1.1.369). Catalysed by myo-inositol 2-dehydrogenase / D-chiro-inositol 1-dehydrogenase: X956_00780, X956_00790.
  (S)-2-Aminobutanoate <=> 2-Oxobutanoate. (S)-2-Aminobutanoate + 2-Oxoglutarate <=> 2-Oxobutanoate + L-Glutamate (R10991, EC 2.6.1.42). Catalysed by branched-chain amino acid aminotransferase: X956_07515.
  Isomaltose <=> D-Glucose. Isomaltose + H2O <=> alpha-D-Glucose + D-Glucose (R01718, EC 3.2.1.10). Catalysed by oligo-1,6-glucosidase: X956_02380.

Other genes on the map:
  X956_07945: F0F1 ATP synthase subunit A [K02108]
  X956_07935: ATP synthase F0 subunit B [K02109]
  X956_07940: ATP synthase F0 subunit C [K02110]
  X956_07925: F0F1 ATP synthase subunit alpha [K02111; EC 7.1.2.2, 7.2.2.1]
  X956_07915: ATP synthase subunit beta [K02112; EC 7.1.2.2, 7.2.2.1]
  X956_07930: hypothetical protein [K02113]
  X956_07910: ATP synthase subunit delta [K02114]
  X956_07920: F0F1 ATP synthase subunit gamma [K02115]
  X956_04590: fucose isomerase [K02431; EC 5.1.3.29]
  X956_08100: glucosamine-6-phosphate deaminase [K02564; EC 3.5.99.6]
  X956_06690: peptidoglycan glycosyltransferase [K03587; EC 3.4.16.4]
  X956_00475: NADH dehydrogenase [K03885; EC 1.6.5.9]
  X956_10495: cell division protein FtsI [K05364]
  X956_08640: D-alanyl-D-alanine carboxypeptidase [K07259; EC 3.4.16.4, 3.4.21.-]
  X956_01335: N-acylglucosamine 2-epimerase [K18479; EC 5.3.1.31]
  X956_09005: sugar isomerase [K18479; EC 5.3.1.31]

Modules complete in this genome:
  Lysine biosynthesis, DAP dehydrogenase pathway, aspartate => lysine (M00526)
  Valine/isoleucine biosynthesis, pyruvate => valine / 2-oxobutanoate => isoleucine (M00019)
  Serine biosynthesis, glycerate-3P => serine (M00020)
  Cysteine biosynthesis, serine => cysteine (M00021)
  Adenine ribonucleotide biosynthesis, IMP => ADP,ATP (M00049)
  Guanine ribonucleotide biosynthesis, IMP => GDP,GTP (M00050)
  Deoxyribonucleotide biosynthesis, ADP/GDP/CDP/UDP => dATP/dGTP/dCTP/dUTP (M00053)
  beta-Oxidation, acyl-CoA synthesis (M00086)
  Glucuronate degradation, glucuronate => pyruvate + glyceraldehyde-3P (M00061)
  Citrate cycle, first carbon oxidation, oxaloacetate => 2-oxoglutarate (M00010)
  Citrate cycle, second carbon oxidation, 2-oxoglutarate => oxaloacetate (M00011)
  Glycolysis, core module involving three-carbon compounds (M00002)
  PRPP biosynthesis, ribose-5P => PRPP (M00005)
  Glycolysis (Embden-Meyerhof pathway), glucose => pyruvate (M00001)
  Pentose phosphate pathway, non-oxidative phase, fructose-6P => ribose-5P (M00007)
  Citrate cycle (TCA cycle, Krebs cycle) (M00009)
  Threonine biosynthesis, aspartate => homoserine => threonine (M00018)
  Coenzyme A biosynthesis, pantothenate => CoA (M00120)
  Galactose degradation, Leloir pathway, galactose => alpha-D-glucose-1P (M00632)
  UDP-Gal biosynthesis, Gal => UDP-Gal (M00554)
  Isoleucine biosynthesis, threonine => 2-oxobutanoate => isoleucine (M00570)
  F-type ATPase, prokaryotes and chloroplasts (M00157)
  Phosphate acetyltransferase-acetate kinase pathway, acetyl-CoA => acetate (M00579)
  Fatty acid biosynthesis, elongation (M00083)
  Pyruvate oxidation, pyruvate => acetyl-CoA (M00307)
  dTDP-L-Rha biosynthesis, Glc-1P => dTDP-L-Rha (M00793)
  Lipoic acid biosynthesis, plants and bacteria, octanoyl-ACP => dihydrolipoyl-E2/H (M00881)
  Proline degradation, proline => glutamate (M00970)
  UDP-GlcNAc biosynthesis, prokaryotes, Fru-6P => UDP-GlcNAc (M00909)
  UDP-MurNAc biosynthesis, Fru-6P => UDP-MurNAc (M00995)
  GDP-Man biosynthesis, Fru-6P => GDP-Man (M01000)

Related pathways:
  Glycolysis / Gluconeogenesis; Citrate cycle (TCA cycle); Pentose phosphate pathway; Pentose and glucuronate interconversions; Fructose and mannose metabolism; Galactose metabolism; Ascorbate and aldarate metabolism; Fatty acid biosynthesis; Mycolic acid biosynthesis; Ubiquinone and other terpenoid-quinone biosynthesis; Oxidative phosphorylation; Arginine biosynthesis; Purine metabolism; Pyrimidine metabolism; Alanine, aspartate and glutamate metabolism; Glycine, serine and threonine metabolism; Monobactam biosynthesis; Cysteine and methionine metabolism; Valine, leucine and isoleucine degradation; Valine, leucine and isoleucine biosynthesis; Lysine biosynthesis; Arginine and proline metabolism; Histidine metabolism; Tyrosine metabolism; Phenylalanine metabolism; Phenylalanine, tyrosine and tryptophan biosynthesis; Novobiocin biosynthesis; beta-Alanine metabolism; Taurine and hypotaurine metabolism; Selenocompound metabolism; D-Amino acid metabolism; Glutathione metabolism; Starch and sucrose metabolism; Other glycan degradation; Other types of O-glycan biosynthesis; Mannose type O-glycan biosynthesis; Amino sugar and nucleotide sugar metabolism; Streptomycin biosynthesis; Polyketide sugar unit biosynthesis; Acarbose and validamycin biosynthesis; O-Antigen nucleotide sugar biosynthesis; O-Antigen repeat unit biosynthesis; Exopolysaccharide biosynthesis; Peptidoglycan biosynthesis; Teichoic acid biosynthesis; Glycerolipid metabolism; Inositol phosphate metabolism; Glycerophospholipid metabolism; Arabinogalactan biosynthesis - Mycobacterium; Sphingolipid metabolism; Pyruvate metabolism; Glyoxylate and dicarboxylate metabolism; Propanoate metabolism; Butanoate metabolism; C5-Branched dibasic acid metabolism; One carbon pool by folate; Methane metabolism; Carbon fixation by Calvin cycle; Other carbon fixation pathways; Thiamine metabolism; Riboflavin metabolism; Vitamin B6 metabolism; Nicotinate and nicotinamide metabolism; Pantothenate and CoA biosynthesis; Lipoic acid metabolism; Folate biosynthesis; Porphyrin metabolism; Terpenoid backbone biosynthesis; Nitrogen metabolism; Sulfur metabolism; Biosynthesis of unsaturated fatty acids
